1262742.0 (lanl/friendlyNets): Pantothenate and CoA biosynthesis
Organism: Bacteroides sp. CAG:545
4 reactions and 3 genes.
The model file names no subsystems; reactions are grouped by the subsystem or pathway that their identifiers have in BiGG, VMH, KEGG or MetaCyc, so a group may be only a fragment of its pathway.

1. ATP:pantetheine-4'-phosphate adenylyltransferase (rxn02175_c0), EC 2.7.7.3
   Phosphopantetheine + ATP => PPi + Dephospho-CoA  (cytosol)
   Genes: CCZ43254.1

2. ATP:dephospho-CoA 3'-phosphotransferase (rxn00100_c0), EC 2.7.1.24
   Dephospho-CoA + ATP => ADP + CoA + H+  (cytosol)
   Genes: CCZ44741.1

3. (R)-Pantoate:NADP+ 2-oxidoreductase (rxn01790_c0), EC 1.1.1.169
   Pantoate + NADP <=> 2-Dehydropantoate + NADPH + H+  (cytosol)
   Genes: CCZ44640.1

4. CoA:apo-[acyl-carrier-protein] pantetheinephosphotransferase (rxn06023_c0), EC 2.7.8.-, 2.7.8.7
   CoA + apo-ACP => Adenosine 3-5-bisphosphate + ACP  (cytosol)